One subsystem of No description (dengxiao01/model_contorl), a genome-scale metabolic model of Rhodospirillum rubrum ATCC 11170: 8 reactions and 8 genes.
The model file names no subsystems; reactions are grouped by the subsystem or pathway that their identifiers have in BiGG, VMH, KEGG or MetaCyc, so a group may be only a fragment of its pathway.

- H(+) + fumarate + L-arginine <=> N-(L-Arginino)succinate in the generic compartment 1. mnxr138059 (EC 4.3.2.1), encoded by argH;Rru_A0397. Rhea 24020, 24021; KEGG R01086; MetaNetX MNXR138059.
- L-aspartate + ATP + L-citrulline <=> diphosphate + N-(L-Arginino)succinate + AMP in the generic compartment 1. mnxr138060 (EC 6.3.4.5), encoded by argG;Rru_A3751. Rhea 10932, 10933; KEGG R01954; MetaNetX MNXR138060.
- S-methyl-5'-thioadenosine + phosphate <=> S-methyl-5-thio-alpha-D-ribose 1-phosphate + adenine in the generic compartment 1. mnxr188451 (EC 2.4.2.28), encoded by mtnP;Rru_A0361. Rhea 11852, 11853; KEGG R01402; MetaNetX MNXR188451.
- S-methyl-5-thio-alpha-D-ribose 1-phosphate <=> S-methyl-5-thio-D-ribulose 1-phosphate in the generic compartment 1. mnxr188460 (EC 5.3.1.23), encoded by mtnA;Rru_A0360. Rhea 19989, 19990; KEGG R04420; MetaNetX MNXR188460.
- N-acetyl-L-glutamate 5-semialdehyde + NADP(+) + phosphate <=> N-acetyl-L-glutamyl 5-phosphate + H(+) + NADPH in the generic compartment 1. mnxr95530 (EC 1.2.1.38), encoded by argC;Rru_A2421. Rhea 21588, 21589; KEGG R03443; MetaNetX MNXR95530.
- N-acetyl-L-glutamyl 5-phosphate + ADP <=> ATP + N-acetyl-L-glutamate in the generic compartment 1. mnxr95256 (EC 2.7.2.8), encoded by argB;Rru_A3341. Rhea 14629, 14630; KEGG R02649; MetaNetX MNXR95256.
- L-glutamate 5-semialdehyde + NADP(+) + phosphate <=> L-glutamyl 5-phosphate + H(+) + NADPH in the generic compartment 1. mnxr99896 (EC 1.2.1.41), encoded by proA;Rru_A1238. Rhea 19541, 19542; KEGG R03313; MetaNetX MNXR99896.
- L-glutamyl 5-phosphate + ADP <=> ATP + L-glutamate in the generic compartment 1. mnxr100277 (EC 2.7.2.11), encoded by proB;Rru_A1239. Rhea 14877, 14878; KEGG R00239; MetaNetX MNXR100277.

Subsystem: Arginine and proline metabolism